reduced_model_S30 (LewisLabUCSD/iCHO3K): VITAMIN D METABOLISM
Organism: an organism or community that the file does not name
4 reactions and 3 genes.

- H+ + o2 + NADPH + 25-hydroxyvitamin d2 => h2o + NADP+ + 1-alpha,25-dihydroxyvitamin d2 in the mitochondrion. 1-alpha-Vitamin D-25-hydroxylase (D2), encoded by LOC100751280 or LOC100760414.
- H+ + o2 + NADPH + 1-alpha,25-dihydroxyvitamin d2 => h2o + NADP+ + 1-alpha,24r,25-trihydroxyvitamin d2 in the mitochondrion. 1-alpha,24R,25-Vitamin D-hydroxylase (D2), encoded by LOC100751280 or LOC100760414.
- H+ + o2 + NADPH + calciol; (+)-vitamin d3 => h2o + NADP+ + 25-hydroxyvitamin d3 in the cytosol. Vitamin D3 25-hydroxylase (EC 1.14.13.159), encoded by LOC100772751.
- H+ + o2 + NADPH + 25-hydroxyvitamin d3 => h2o + NADP+ + 1-alpha,25-dihydroxyvitamin d3 in the cytosol. 1-alpha hydroxylation of 25-hydroxy vitamin D, encoded by LOC100751280 or LOC100760414.

Genes: LOC100751280, LOC100760414, LOC100772751